GCA_001729785.1 (dienerlab/2026_strain_course): inulin degradation
Organism: an organism or community that the file does not name
5 reactions and 1 gene.

- H2O + Melitose → D-Fructose + Melibiose in the cytosol. Raffinose fructohydrolase (EC 3.2.1.26, 3.2.1.48), encoded by CP017183_1_2197.
- H2O + Stachyose → D-Fructose + Manninotriose in the cytosol. Stachyose fructohydrolase (EC 3.2.1.26, 3.2.1.48), encoded by CP017183_1_2197.
- H2O + 6-Phosphosucrose → D-glucose-6-phosphate + D-Fructose in the cytosol. Sucrose 6-phosphate fructohydrolase (EC 3.2.1.26, 3.2.1.48), encoded by CP017183_1_2197.
- H2O + Sucrose → ALPHA-D-GLUCOSE + FRUCTOSE in the cytosol. sucrose alpha-glucohydrolase (EC 3.2.1.26, 3.2.1.48), encoded by CP017183_1_2197.
- H2O + 6-Phosphosucrose → 6-O-phosphonato-alpha-D-glucopyranose + FRUCTOSE in the cytosol. R06102 (EC 3.2.1.26, 3.2.1.48), encoded by CP017183_1_2197.